KBase model GCF_000215745.1: Propanoate metabolism
Organism: Klebsiella aerogenes KCTC 2190
8 reactions and 11 genes.
The model file names no subsystems; reactions are grouped by the subsystem or pathway that their identifiers have in BiGG, VMH, KEGG or MetaCyc, so a group may be only a fragment of its pathway.

1. 2-Methyl-3-oxopropanoate:NAD+ oxidoreductase (CoA-propanoylating), EC 1.2.1.27
   NAD + CoA + 3-Oxo-2-methylpropanoate ⇌ NADH + CO2 + Propionyl-CoA  (cytosol)
   Genes: EAE_09795

2. propanoyl-CoA:formate C-propanoyltransferase, EC 2.3.1.-, 2.3.1.54
   CoA + 2-Oxobutyrate ⇌ Formate + Propionyl-CoA  (cytosol)
   Genes: (EAE_15120 and EAE_14720 and EAE_00980 and EAE_10070 and EAE_22035) or EAE_22035

3. propanoyl-CoA:phosphate propanoyltransferase, EC 2.3.1.-, 2.3.1.222, 2.3.1.8
   Phosphate + Propionyl-CoA ⇌ CoA + Propionyl phosphate  (cytosol)
   Genes: EAE_24475

4. ATP:propanoate phosphotransferase, EC 2.7.2.1, 2.7.2.15
   ATP + Propionate ⇌ ADP + Propionyl phosphate  (cytosol)
   Genes: (EAE_24470 and EAE_22040) or EAE_22040

5. Propanoate:CoA ligase (ADP-forming), EC 6.2.1.13
   ATP + CoA + Propionate ⇌ ADP + Phosphate + Propionyl-CoA  (cytosol)
   Genes: EAE_08630

6. glycerone-phosphate phosphate-lyase (methylglyoxal-forming), EC 4.2.3.3
   Glycerone-phosphate → Phosphate + 2-Oxopropanal  (cytosol)
   Genes: EAE_15380

7. ATP:propanoate adenylyltransferase, EC 6.2.1.1, 6.2.1.17
   PPi + Propionyladenylate → ATP + Propionate  (cytosol)
   Genes: EAE_08630

8. Propionyladenylate:CoA propionyltransferase, EC 6.2.1.1, 6.2.1.17
   CoA + Propionyladenylate → AMP + H+ + Propionyl-CoA  (cytosol)
   Genes: EAE_08630